A KEGG organism pathway
Organism: Halorhabdus sp. CBA1104 (Prokaryotes > Archaea > Methanobacteriota > Halorhabdus)
Projected from a reference pathway through KEGG orthologs, so not all of it need apply to this organism.

Reaction sequence 1 (genes listed for only part of it)
1) GTP => 2,5-Diamino-6-(5-phospho-D-ribosylamino)pyrimidin-4(3H)-one. GTP + 4 H2O <=> Formate + 2,5-Diamino-6-(5-phospho-D-ribosylamino)pyrimidin-4(3H)-one + 2 Orthophosphate (R00425, EC 3.5.4.25). Catalysed by 3,4-dihydroxy 2-butanone 4-phosphate synthase / GTP cyclohydrolase II: ribB (Hrd1104_00255).
2) 2,5-Diamino-6-(5-phospho-D-ribosylamino)pyrimidin-4(3H)-one => 5-Amino-6-(5'-phosphoribosylamino)uracil. Reaction R03459. No gene is listed for this step.
3) 5-Amino-6-(5'-phosphoribosylamino)uracil => 5-Amino-6-(5'-phospho-D-ribitylamino)uracil. Reaction R03458. No gene is listed for this step.
4) 5-Amino-6-(5'-phospho-D-ribitylamino)uracil => 5-Amino-6-(1-D-ribitylamino)uracil. Reaction R07280. No gene is listed for this step.
5) New starting compound: D-Ribulose 5-phosphate => L-3,4-Dihydroxybutan-2-one 4-phosphate. D-Ribulose 5-phosphate <=> L-3,4-Dihydroxybutan-2-one 4-phosphate + Formate (R07281, EC 4.1.99.12). Catalysed by 3,4-dihydroxy 2-butanone 4-phosphate synthase / GTP cyclohydrolase II: ribB.
6) 5-Amino-6-(1-D-ribitylamino)uracil + L-3,4-Dihydroxybutan-2-one 4-phosphate => 6,7-Dimethyl-8-(D-ribityl)lumazine. 5-Amino-6-(1-D-ribitylamino)uracil + L-3,4-Dihydroxybutan-2-one 4-phosphate <=> 6,7-Dimethyl-8-(D-ribityl)lumazine + 2 H2O + Orthophosphate (R04457, EC 2.5.1.78). Catalysed by 6,7-dimethyl-8-ribityllumazine synthase: Hrd1104_00260.
7) 6,7-Dimethyl-8-(D-ribityl)lumazine => Riboflavin. 2 6,7-Dimethyl-8-(D-ribityl)lumazine <=> Riboflavin + 5-Amino-6-(1-D-ribitylamino)uracil (R00066, EC 2.5.1.9). Catalysed by riboflavin synthase: Hrd1104_00250.
8) Riboflavin => FMN. Reaction R00549. No gene is listed for this step.
9) FMN => FAD. ATP + FMN <=> Diphosphate + FAD (R00161, EC 2.7.7.2). Catalysed by FAD synthetase: Hrd1104_09420.

Further reactions
* 2,5-Diamino-6-(5-phospho-D-ribosylamino)pyrimidin-4(3H)-one => 2,5-Diamino-6-(5-phospho-D-ribitylamino)pyrimidin-4(3H)-one. 2,5-Diamino-6-(5-phospho-D-ribosylamino)pyrimidin-4(3H)-one + NADH + H+ <=> 2,5-Diamino-6-(5-phospho-D-ribitylamino)pyrimidin-4(3H)-one + NAD+ (R09375, EC 1.1.1.302). Catalysed by 2,5-diamino-6-(ribosylamino)-4(3H)-pyrimidinone 5'-phosphate reductase: Hrd1104_07005.
* 2,5-Diamino-6-(5-phospho-D-ribosylamino)pyrimidin-4(3H)-one => 2,5-Diamino-6-(5-phospho-D-ribitylamino)pyrimidin-4(3H)-one. 2,5-Diamino-6-(5-phospho-D-ribosylamino)pyrimidin-4(3H)-one + NADPH + H+ <=> 2,5-Diamino-6-(5-phospho-D-ribitylamino)pyrimidin-4(3H)-one + NADP+ (R09376, EC 1.1.1.302). Catalysed by 2,5-diamino-6-(ribosylamino)-4(3H)-pyrimidinone 5'-phosphate reductase: Hrd1104_07005.
* Riboflavin => FMN. CTP + Riboflavin <=> CDP + FMN (R08574, EC 2.7.1.161). Catalysed by riboflavin kinase, archaea type: Hrd1104_00300.
* Dimethylallyl phosphate + Reduced FMN => Prenylated FMNH2. Dimethylallyl phosphate + Reduced FMN <=> Prenylated FMNH2 + Orthophosphate (R11225, EC 2.5.1.129). Catalysed by flavin prenyltransferase: Hrd1104_02535.
* Dimethylallyl diphosphate => Dimethylallyl phosphate. Dimethylallyl diphosphate + H2O <=> Dimethylallyl phosphate + Orthophosphate (R12896, EC 3.6.1.-). Catalysed by ADP-ribose diphosphatase: Hrd1104_02880, Hrd1104_10070.

This pathway is Riboflavin metabolism - Halorhabdus sp. CBA1104.
KEGG pathway hala00740
Class: Metabolism > Metabolism of cofactors and vitamins
